KBase model GCF_000020725.1: Lipopolysaccharide Biosynthesis / Recycling
Organism: Citrifermentans bemidjiense Bem
10 reactions.
The model file names no subsystems; reactions are grouped by the subsystem or pathway that their identifiers have in BiGG, VMH, KEGG or MetaCyc, so a group may be only a fragment of its pathway.

reaction | equation | compartment | EC | gene rule | PMID
rxn08708_c0: LPS heptose kinase I (LPS core synthesis) | ATP + heptosyl-heptosyl-kdo2-lipidA → ADP + 4 H+ + phospho-heptosyl-heptosyl-kdo2-lipidA | cytosol | - | - | -
rxn08712_c0: heptosyltransferase III (LPS core synthesis) | ADP-L-glycero-D-manno-heptose + phospho-heptosyl-heptosyl-kdo2-lipidA → ADP + heptosyl-phospho-heptosyl-heptosyl-kdo2-lipidA | cytosol | - | - | -
rxn08709_c0: LPS heptose kinase II (LPS core synthesis) | ATP + heptosyl-phospho-heptosyl-heptosyl-kdo2-lipidA → ADP + H+ + phospho-heptosyl-phospho-heptosyl-heptosyl-kdo2-lipidA | cytosol | - | - | -
rxn08954_c0: 3-deoxy-D-manno-octulosonic acid transferase III (LPS core biosynthesis) | CMP-KDO + phospho-heptosyl-phospho-heptosyl-heptosyl-kdo2-lipidA → CMP + H+ + kdo-phospho-heptosyl-phospho-heptosyl-heptosyl-kdo2-lipidA | cytosol | - | - | -
rxn09225_c0: rhamnosyltransferase I (LPS core biosynthesis) | 4 H+ + dTDP-rhamnose + kdo-phospho-heptosyl-phospho-heptosyl-heptosyl-kdo2-lipidA → dTDP + inner core oligosaccharide lipid A | cytosol | - | - | -
rxn08618_c0: glucosyltransferase I (LPS core synthesis) | UDP-glucose + inner core oligosaccharide lipid A → UDP + 4 H+ + glucosyl-inner core oligosaccharide lipid A | cytosol | - | - | -
rxn08583_c0: galactosyltransferase I (LPS core synthesis) | UDP-glucose + glucosyl-inner core oligosaccharide lipid A → UDP + galactosyl-glucosyl-inner core oligosaccharide lipid A | cytosol | - | - | -
rxn08619_c0: glucosyltransferase II (LPS core synthesis) | UDP-glucose + galactosyl-glucosyl-inner core oligosaccharide lipid A → UDP + glucosyl-galactosyl-glucosyl-inner core oligosaccharide lipid A | cytosol | - | - | -
rxn08620_c0: glucosyltransferase III (LPS core synthesis) | UDP-glucose + glucosyl-galactosyl-glucosyl-inner core oligosaccharide lipid A → UDP + glucosyl-glucosyl-galactosyl-glucosyl-inner core oligosaccharide lipid A | cytosol | - | - | -
rxn08713_c0: heptosyltransferase IV (LPS core synthesis) | ADP-L-glycero-D-manno-heptose + glucosyl-glucosyl-galactosyl-glucosyl-inner core oligosaccharide lipid A → ADP + core oligosaccharide lipid A | cytosol | - | - | -